Carbohydrates and related molecules in an organism or community that the file does not name
Subsystem of C2R02 (sirno/niche_expansion_data), a genome-scale metabolic model of an organism or community that the file does not name. It holds 6 reactions and 3 genes.
The model file names no subsystems; reactions are grouped by the subsystem or pathway that their identifiers have in BiGG, VMH, KEGG or MetaCyc, so a group may be only a fragment of its pathway.

1. Glyoxalate carboligase, EC 4.1.1.47
   2 Glyoxylate + H+ -> CO2 + 2 Hydroxy 3 oxopropanoate  (cytosol)

2. 2 hydroxy 3 oxopropionate reductase  NAD, EC 1.1.1, 1.1.1.60
   (R)-Glycerate + NAD+ <-> H+ + NADH + 2 Hydroxy 3 oxopropanoate  (cytosol)
   Genes: SEED_fig_6666666_304726_peg_3661

3. Inositol catabolic reactions  lumped
   ATP + 2-Inosose -> ADP + Dihydroxyacetone phosphate + 2 H+ + Malonate semialdehyde  (cytosol)
   Genes: SEED_fig_6666666_304726_peg_1095

4. Maltodextrin glucosidase  dextrin
   2 H2O + Dextrin -> 2 D-Glucose  (cytosol)
   Genes: SEED_fig_6666666_304726_peg_3768

5. Salicin 6 phosphate glucohydrolase, EC 3.2.1.86
   H2O + Salicin 6-phosphate -> D-Glucose 6-phosphate + 2 Hydroxymethyl phenol  (cytosol)

6. D sorbitol dehydrogenase, EC 1.1.99.21
   FAD + D-Sorbitol <-> FADH2 + L Sorbose  (cytosol)